Pathway: Cornified envelope formation - Sphingopyxis sp. 113P3
KEGG pathway sphp04382
Organism: Sphingopyxis sp. 113P3 (Prokaryotes > Bacteria > Alphaproteobacteria > Sphingopyxis)
The steps and any description are KEGG's general ones. This genome's genes are matched to them by orthology.
Class: Organismal Systems > Development and regeneration

[Genes]
* LH20_15825: 8-amino-7-oxononanoate synthase [K00654; EC 2.3.1.50]
* LH20_14950: histidine ammonia-lyase [K01745; EC 4.3.1.3]
